Inositol phosphate metabolism in an organism or community that the file does not name
Subsystem of SRR9222445.asm1 (Gibbons-Lab/2021_microbiome_course_data), a genome-scale metabolic model of an organism or community that the file does not name. It holds 3 reactions and 3 genes.
The model file names no subsystems; reactions are grouped by the subsystem or pathway that their identifiers have in BiGG, VMH, KEGG or MetaCyc, so a group may be only a fragment of its pathway.

reaction | equation | compartment | EC | gene rule | PMID
Myo Inositol 1 phosphate synthase | D-Glucose 6-phosphate → 1D-myo-Inositol 1-phosphate | cytosol | 5.5.1.4 | k141_1098_86 | -
1D-myo-inositol-3-phosphate lyase (isomerizing) | D-Glucose 6-phosphate ⇌ 1D-myo-Inositol 3-phosphate | cytosol | 5.5.1.4 | - | -
1D-myo-Inositol 3-phosphate phosphohydrolase | H2O + 1D-myo-Inositol 3-phosphate → Myo-Inositol + Phosphate | cytosol | 3.1.3.25 | k141_224_136 or k141_359_85 | -